Cyanoamino acid metabolism - Hymenobacter sp. DG25B
KEGG pathway hyd00460
Organism: Hymenobacter sp. DG25B (Prokaryotes > Bacteria > Bacteroidota > Hymenobacter)
Derived from the reference map by orthology, which does not show that the pathway is active here.
Class: Metabolism > Metabolism of other amino acids

Reactions:
- L-Asparagine => L-Aspartate. L-Asparagine + H2O <=> L-Aspartate + Ammonia (R00485, EC 3.5.1.1). Catalysed by L-asparaginase: PK28_07865; L-asparaginase / beta-aspartyl-peptidase: PK28_14550.
- 3-Cyano-L-alanine => gamma-Glutamyl-beta-cyanoalanine. 3-Cyano-L-alanine + L-Glutamate <=> gamma-Glutamyl-beta-cyanoalanine + H2O (R03970, EC 2.3.2.2). Catalysed by gamma-glutamyltranspeptidase / glutathione hydrolase: PK28_13455, PK28_17820.
- 3-Aminopropiononitrile => gamma-Glutamyl-beta-aminopropiononitrile. 3-Aminopropiononitrile + L-Glutamate <=> gamma-Glutamyl-beta-aminopropiononitrile + H2O (R03971, EC 2.3.2.2). Catalysed by gamma-glutamyltranspeptidase / glutathione hydrolase: PK28_13455, PK28_17820.
- Dhurrin => (S)-4-Hydroxymandelonitrile. Dhurrin + H2O <=> (S)-4-Hydroxymandelonitrile + beta-D-Glucose (R10035, EC 3.2.1.21). Catalysed by beta-glucosidase: PK28_04950.
- Glycine <=> L-Serine. 5,10-Methylenetetrahydrofolate + Glycine + H2O <=> Tetrahydrofolate + L-Serine (R00945, EC 2.1.2.1). Catalysed by glycine hydroxymethyltransferase: glyA (PK28_01590).
- Prunasin => Mandelonitrile. Prunasin + H2O <=> Mandelonitrile + D-Glucose (R02558, EC 3.2.1.21). Catalysed by beta-glucosidase: PK28_04950.
- Amygdalin => Prunasin. Prunasin + D-Glucose <=> Amygdalin + H2O (R02985, EC 3.2.1.21). Catalysed by beta-glucosidase: PK28_04950.
- Lotaustralin => (2R)-2-Hydroxy-2-methylbutanenitrile. Lotaustralin + H2O <=> (2R)-2-Hydroxy-2-methylbutanenitrile + beta-D-Glucose (R10039, EC 3.2.1.21). Catalysed by beta-glucosidase: PK28_04950.
- Linamarin => Acetone cyanohydrin. Linamarin + H2O <=> Acetone cyanohydrin + beta-D-Glucose (R10040, EC 3.2.1.21). Catalysed by beta-glucosidase: PK28_04950.
